Nicotinate and nicotinamide metabolism - Pseudomonas aeruginosa RP73
KEGG pathway prp00760
Organism: Pseudomonas aeruginosa RP73 (Prokaryotes > Bacteria > other Gammaproteobacteria > Pseudomonas)
Derived from the reference map by orthology, which does not show that the pathway is active here.
Class: Metabolism > Metabolism of cofactors and vitamins

[NAD biosynthesis, aspartate => quinolinate => NAD (module M00115, complete in this genome)]
(1) L-Aspartate => Iminoaspartate. L-Aspartate + Oxygen <=> Iminoaspartate + Hydrogen peroxide (R00481, EC 1.4.3.16). Catalysed by L-aspartate oxidase: M062_03695.
(2) Iminoaspartate => Quinolinate. Quinolinate + 2 H2O + Orthophosphate <=> Iminoaspartate + Glycerone phosphate (R04292, EC 2.5.1.72). Catalysed by quinolinate synthase: M062_05470.
(3) Quinolinate => Nicotinate D-ribonucleotide. Nicotinate D-ribonucleotide + Diphosphate + CO2 <=> Quinolinate + 5-Phospho-alpha-D-ribose 1-diphosphate (R03348, EC 2.4.2.19). Catalysed by nicotinate-nucleotide pyrophosphorylase (carboxylating): M062_23805.
(4) Nicotinate D-ribonucleotide <=> Deamino-NAD+. ATP + Nicotinate D-ribonucleotide <=> Diphosphate + Deamino-NAD+ (R03005, EC 2.7.7.18). Catalysed by nicotinate-nucleotide adenylyltransferase: M062_21155.
(5) Deamino-NAD+ => NAD+. ATP + Deamino-NAD+ + Ammonia <=> AMP + Diphosphate + NAD+ (R00189, EC 6.3.1.5). Catalysed by NAD+ synthase: M062_25945.

[Further reactions]
- Nicotinate => 6-Hydroxynicotinate. Nicotinate + H2O + 2 Ferricytochrome <=> 6-Hydroxynicotinate + 2 Ferrocytochrome + 2 H+ (R09473, EC 1.17.2.1). Catalysed by nicotinate dehydrogenase subunit A: M062_08540; nicotinate dehydrogenase subunit B: M062_08535.
- Succinate semialdehyde => Succinate. Succinate semialdehyde + NAD+ + H2O <=> Succinate + NADH + H+ (R00713, EC 1.2.1.16). Catalysed by succinate-semialdehyde dehydrogenase / glutarate-semialdehyde dehydrogenase: gabD (M062_01305).
- Succinate semialdehyde => Succinate. Succinate semialdehyde + NADP+ + H2O <=> Succinate + NADPH + H+ (R00714, EC 1.2.1.16, 1.2.1.79). Catalysed by succinate-semialdehyde dehydrogenase / glutarate-semialdehyde dehydrogenase: gabD.
- Nicotinate D-ribonucleotide <=> Nicotinate. Nicotinate D-ribonucleotide + Diphosphate + ADP + Orthophosphate <=> Nicotinate + 5-Phospho-alpha-D-ribose 1-diphosphate + ATP + H2O + H+ (R01724, EC 6.3.4.21). Catalysed by nicotinate phosphoribosyltransferase: M062_25940, M062_23060.
- Nicotinate D-ribonucleotide => Nicotinate D-ribonucleoside. Nicotinate D-ribonucleotide + H2O <=> Nicotinate D-ribonucleoside + Orthophosphate (R03346, EC 3.1.3.5). Catalysed by 5'/3'-nucleotidase: M062_19185.
- Deamino-NAD+ => Nicotinate D-ribonucleotide. Deamino-NAD+ + H2O <=> AMP + Nicotinate D-ribonucleotide (R03004, EC 3.6.1.22, 3.6.1.9). Catalysed by NAD+ diphosphatase: M062_09535; nucleoside triphosphate diphosphatase: M062_04585.
- NAD+ => Nicotinamide D-ribonucleotide. NAD+ + H2O <=> AMP + Nicotinamide D-ribonucleotide (R00103, EC 3.6.1.22, 3.6.1.9). Catalysed by NAD+ diphosphatase: M062_09535; nucleoside triphosphate diphosphatase: M062_04585.
- Nicotinamide D-ribonucleotide <=> NAD+. ATP + Nicotinamide D-ribonucleotide <=> Diphosphate + NAD+ (R00137, EC 2.7.7.18). Catalysed by nicotinate-nucleotide adenylyltransferase: M062_21155.
- NAD+ => NADP+. ATP + NAD+ <=> ADP + NADP+ (R00104, EC 2.7.1.23). Catalysed by NAD+ kinase: ppnK (M062_16495).
- NAD+ <=> NADP+. NADPH + NAD+ <=> NADP+ + NADH (R00112, EC 1.6.1.1). Catalysed by NAD(P) transhydrogenase: M062_16005.
- NAD+ => Nicotinamide. NAD+ + Histone N6-acetyl-L-lysine + H2O <=> Nicotinamide + Histone-L-lysine + O-Acetyl-ADP-ribose + H+ (R10633, EC 2.3.1.286). Catalysed by NAD-dependent protein deacetylase/lipoamidase: M062_06500, M062_06135.
- NAD+ => Nicotinamide. NAD+ + Protein N6-acetyl-L-lysine + H2O <=> Nicotinamide + Protein lysine + O-Acetyl-ADP-ribose + H+ (R10634, EC 2.3.1.286). Catalysed by NAD-dependent protein deacetylase/lipoamidase: M062_06500, M062_06135.
- NAD+ <=> NADP+. NADPH + NAD+ + H+ <=> NADP+ + NADH + H+ (R13176, EC 7.1.1.1). Catalysed by proton-translocating NAD(P)+ transhydrogenase subunit alpha: M062_00980, M062_00985; proton-translocating NAD(P)+ transhydrogenase subunit beta: M062_00990.
- Nicotinamide D-ribonucleotide => Nicotinate D-ribonucleotide. Nicotinamide D-ribonucleotide + H2O <=> Nicotinate D-ribonucleotide + Ammonia (R02322, EC 3.5.1.42). Catalysed by nicotinamide-nucleotide amidase: M062_19150.
- Nicotinamide D-ribonucleotide => Nicotinamide-beta-riboside. Nicotinamide D-ribonucleotide + H2O <=> Nicotinamide-beta-riboside + Orthophosphate (R02323, EC 3.1.3.5). Catalysed by 5'/3'-nucleotidase: M062_19185.

[Modules complete in this genome]
- NAD biosynthesis, aspartate => quinolinate => NAD (M00115)
